37330.24 (emmamglass/ProbioticsAndWomensHealth): D-Glutamine and D-glutamate metabolism
Organism: Nocardia nova
3 reactions and 5 genes.
The model file names no subsystems; reactions are grouped by the subsystem or pathway that their identifiers have in BiGG, VMH, KEGG or MetaCyc, so a group may be only a fragment of its pathway.
Gene identifiers with a prefix, such as nno:NONO_c23690, appear to be sequence matches in KEGG and can belong to other species.

- ATP + L-Alanine + UDP-MurNAc -> ADP + Phosphate + UDP-N-acetylmuramoyl-L-alanine + H+ in the cytosol. UDP-N-acetylmuramate:L-alanine ligase (ADP-forming) (EC 6.3.2.8), encoded by nno:NONO_c23690 or ndk:I601_2734 or lsol:GOY17_03895.
- D-Glutamate + UDP-N-acetylmuramoyl-L-alanine + ATP -> UDP-N-acetylmuramoyl-L-alanyl-D-glutamate + ADP + Phosphate + H+ in the cytosol. UDP-N-acetylmuramoyl-L-alanine:D-glutamate ligase(ADP-forming) (EC 6.3.2.9), encoded by nno:NONO_c23660.
- L-Glutamate <-> D-Glutamate in the cytosol. Glutamate Racemase (EC 5.1.1.3), encoded by nno:NONO_c68700.

Genes: nno:NONO_c23690, ndk:I601_2734, lsol:GOY17_03895, nno:NONO_c23660, nno:NONO_c68700